SRR9275276.asm1 (Gibbons-Lab/2021_microbiome_course_data), a genome-scale metabolic model of an organism or community that the file does not name: subsystems with one or two reactions
The model file names no subsystems; reactions are grouped by the subsystem or pathway that their identifiers have in BiGG, VMH, KEGG or MetaCyc, so a group may be only a fragment of its pathway.

1. 2-dehydropantoate formaldehyde-lyase (3-methyl-2-oxobutanoate-forming), EC 2.1.2.11, 4.1.2.12
   2-Dehydropantoate <=> 3-Methyl-2-oxobutanoate + Formaldehyde  (cytosol)
   Genes: k141_78_67
2. Pantoate---beta-alanine ligase, EC 6.3.2.1
   Beta-Alanine + ATP + (R)-Pantoate => AMP + H+ + (R)-Pantothenate + Diphosphate  (cytosol)
   Genes: k141_56_223
Subsystem: Pantothenate and CoA biosynthesis

1. 3-oxoadipyl-CoA thiolase, EC 2.3.1.16, 2.3.1.174
   Coenzyme A + 3-Oxoadipyl-CoA => Acetyl-CoA + Succinyl-CoA  (cytosol)
2. 4 carboxymuconolactone decarboxylase, EC 4.1.1.44
   4-Carboxymuconolactone + H+ => 5-Oxo-4,5-dihydrofuran-2-acetate + CO2  (cytosol)
   Genes: k141_64_167
Subsystem: Benzoate degradation

1. 4 hydroxy benzyl alcohol dehydrogenase
   4-Hydroxy-benzyl alcohol + Nicotinamide adenine dinucleotide <=> 4-Hydroxybenzaldehyde + H+ + Nicotinamide adenine dinucleotide - reduced  (cytosol)
Subsystem: Cofactor and Prosthetic Group Biosynthesis, Thiamine Metabolism

1. 5 dehydro 4 deoxyglucarate dehydratase   decarboxylating
   5-Dehydro-4-deoxy-D-glucarate + H+ => 2 5 Dioxopentanoate + CO2 + H2O  (cytosol)
2. Ketoglutarate semialdehyde dehydrogenase
   2 5 Dioxopentanoate + H2O + Nicotinamide adenine dinucleotide phosphate <=> 2-Oxoglutarate + 2 H+ + Nicotinamide adenine dinucleotide phosphate - reduced  (cytosol)
Subsystem: Alternate Carbon, Ascorbate and Aldarate Metabolism

1. Alpha-N-arabinofuranosidase
   Alpha-L-Arabinan (3 subunits) + 2 H2O => 3 L-Arabinose  (extracellular space)
   Genes: k141_89_25
Subsystem: Pentose and glucuronate interconversions

1. Phosphoacetylglucosamine mutase, EC 5.4.2.3
   N-Acetyl-D-glucosamine 6-phosphate <=> N-Acetyl-D-glucosamine 1-phosphate  (cytosol)
Subsystem: Aminosugars metabolism

1. Acetoin dehydrogenase
   R Acetoin + Coenzyme A + Nicotinamide adenine dinucleotide => Acetaldehyde + Acetyl-CoA + H+ + Nicotinamide adenine dinucleotide - reduced  (cytosol)
   Genes: k141_13_30
Subsystem: Alternate Carbon, Butanediol Metabolism

1. MNXR85327, EC 3.5.1.90
   Adenosyl cobinamide + H2O <=> Adenosyl-cobyric acid + 1-Aminopropan-2-ol  (cytosol)
Subsystem: Vitamins & Cofactor Biosynthesis

1. 2 aminoethylphosphonate pyruvate transaminase, EC 2.6.1.37
   2-Aminoethylphosphonate + Pyruvate => Phosphonoacetaldehyde + L-Alanine + H+  (cytosol)
   Genes: k141_23_114
2. Phosphonoacetaldehyde hydrolase, EC 3.11.1.1
   Phosphonoacetaldehyde + H2O => Acetaldehyde + Phosphate  (cytosol)
   Genes: k141_23_114 or k141_23_115
Subsystem: aminophosphonate metabolism

1. 2 aminoethylphosphonate pyruvate transaminase
   2-Aminoethylphosphonate + Pyruvate <=> L-Alanine + Phosphonoacetaldehyde + H+  (cytosol)
   Genes: k141_23_114
2. Phosphonoacetaldehyde hydrolase
   H2O + Phosphonoacetaldehyde => Acetaldehyde + Phosphate  (cytosol)
   Genes: k141_23_115
Subsystem: Phosphonate and phosphinate metabolism

1. 4 amino 5 hydroxymethyl 2 methylpyrimidine synthetase
   5-amino-1-(5-phospho-D-ribosyl)imidazole + H2O => 4-Amino-5-hydroxymethyl-2-methylpyrimidine + Glycolaldehyde + 0.5 O2 + Phosphate  (cytosol)
   Genes: k141_57_59
2. Biotin synthase, EC 2.8.1.6
   Dethiobiotin + 2 Sulfur => Biotin + Hydrogen sulfide  (cytosol)
   Genes: k141_58_66
Subsystem: Coenzymes and prosthetic groups

1. O-aceytlhomoserine thiol lyase
   O Acetyl L homoserine + Hydrogen sulfide => Acetate + L-Homocysteine + H+  (cytosol)
   Genes: k141_89_182
Subsystem: Amino acid metabolism: Cysteine and Methionine metabolism

1. Phosphoribosylaminoimidazole carboxylase  ATP dependent
   5-amino-1-(5-phospho-D-ribosyl)imidazole + ATP + CO2 + H2O => 5-amino-1-(5-phospho-D-ribosyl)imidazole-4-carboxylate + ADP + 2 H+ + Phosphate  (cytosol)
   Genes: k141_93_109
2. Phosphoribosylamine---glycine ligase, EC 6.3.4.13
   ATP + Glycine + 5-Phospho-beta-D-ribosylamine <=> ADP + N1-(5-Phospho-D-ribosyl)glycinamide + H+ + Phosphate  (cytosol)
   Genes: k141_87_65
Subsystem: Purine metabolism (De novo)

1. Phosphoribosylaminoimidazole carboxylase, EC 4.1.1.21
   5-amino-1-(5-phospho-D-ribosyl)imidazole + CO2 <=> 5-amino-1-(5-phospho-D-ribosyl)imidazole-4-carboxylate + H+  (cytosol)
   Genes: k141_93_109 or (k141_78_62 and k141_93_109)
Subsystem: IMP Biosynthesis

1. Alcohol dehydrogenase  glycerol  NADP, EC 1.1.1.2, 1.1.1.21, 1.1.1.372, 1.1.1.72
   D-Glyceraldehyde + H+ + Nicotinamide adenine dinucleotide phosphate - reduced <=> Glycerol + Nicotinamide adenine dinucleotide phosphate  (cytosol)
   Genes: k141_20_28 or k141_20_49
Subsystem: Glycerolipid metabolism

1. Alcohol dehydrogenase Propanal, EC 1.1.1.1, 1.1.1.2, 1.1.1.202, 1.1.1.21, 1.1.1.51
   H+ + Nicotinamide adenine dinucleotide - reduced + Propanal <=> Nicotinamide adenine dinucleotide + 1-Propanol  (cytosol)
   Genes: k141_20_49
Subsystem: 1 2 Propanediol Catabolism

1. S-adenosylmethione:2-demthylmenaquinone methyltransferase (menaquinone 8)
   2-Demethylmenaquinone 8 + S-Adenosyl-L-methionine + H+ => S-Adenosyl-L-homocysteine + Menaquinol 8  (cytosol)
   Genes: k141_56_163
Subsystem: Ubiquinone Biosynthesis

1. Anthranilate synthase 2, EC 4.1.3.27
   Chorismate + Ammonium => Anthranilate + H2O + H+ + Pyruvate  (cytosol)
   Genes: k141_78_142 or k141_78_143 or (k141_78_142 and k141_78_143)
2. Quinate dehydrogenase  NADP
   Nicotinamide adenine dinucleotide phosphate + Quinate <=> 3-Dehydroquinate + H+ + Nicotinamide adenine dinucleotide phosphate - reduced  (cytosol)
   Genes: k141_56_161
Subsystem: Phenylalanine, tyrosine and tryptophan biosynthesis

1. Nalpha-(beta-alanyl)-L-histidine hydrolase IR
   L-Carnosine + H2O => Beta-Alanine + L-Histidine  (cytosol)
   Genes: k141_56_37 or k141_89_242
2. B alanine pyruvate aminotransferase, EC 2.6.1.18
   Beta-Alanine + Pyruvate <=> L-Alanine + Malonate semialdehyde  (cytosol)
   Genes: k141_58_66
Subsystem: beta-Alanine metabolism

1. Arginine/ornithine antiporter
   L-Arginine [extracellular space] + Ornithine [cytosol] <=> L-Arginine [cytosol] + Ornithine [extracellular space]
   Genes: k141_40_72
Subsystem: ARG transport

1. Aspartate 4-decarboxylase, EC 4.1.1.12
   L-Aspartate + H+ => L-Alanine + CO2  (cytosol)
   Genes: k141_89_102
2. Serine-pyruvate aminotransferase, EC 2.6.1.51
   Pyruvate + L-Serine => L-Alanine + Hydroxypyruvate  (cytosol)
   Genes: k141_64_220
Subsystem: Alanine, aspartate and glutamate metabolism

1. Beta glucosidase  periplasmic
   Cellobiose + H2O => 2 D-Glucose  (periplasm)
   Genes: k141_15_91
Subsystem: Cell Envelope Biosynthesis, Cellulose Metabolism

1. Beta ureidopropionase
   3-Ureidoisobutyrate + H2O + 2 H+ => L-3-Amino-isobutanoate + CO2 + Ammonium  (cytosol)
Subsystem: Alternate Carbon and Nitrogen source, Nucleotide Metabolism

1. Cellobiose phosphorylase, EC 2.4.1.20
   Cellobiose + Phosphate <=> D-Glucose 1-phosphate + D-Glucose  (cytosol)
   Genes: k141_20_27
Subsystem: Cellulose Metabolism

1. Choline dehydrogenase  FAD dependent, EC 1.1.99.1
   Choline + Flavin adenine dinucleotide oxidized => Betaine aldehyde + Flavin adenine dinucleotide reduced  (cytosol)
   Genes: k141_89_94
Subsystem: Other function

1. D Amino acid dehydrogenase  D met
   Flavin adenine dinucleotide oxidized + H2O + D-Methionine => 2-keto-4-methylthiobutyrate + Flavin adenine dinucleotide reduced + Ammonium  (cytosol)
Subsystem: Alternate Carbon and Nitrogen source, D Amino acids Metabolism

1. Dihydoorotic acid dehydrogenase, EC 1.3.1.14
   Nicotinamide adenine dinucleotide - reduced + Orotate + H+ => (S)-Dihydroorotate + Nicotinamide adenine dinucleotide  (cytosol)
   Genes: k141_78_30
Subsystem: Pyrimidine Biosynthesis

1. Enolase-phosphatase E1, EC 3.1.3.77
   2,3-diketo-5-methylthio-1-phosphopentane + H2O => 1,2-Dihydroxy-5-(methylthio)pent-1-en-3-one + Phosphate  (cytosol)
Subsystem: Methionine Salvage

1. Menaquinone:FAD oxidoreductase
   Flavin adenine dinucleotide reduced + Menaquinone 8 => Flavin adenine dinucleotide oxidized + Menaquinol 8  (cytosol)
   Genes: k141_89_330 or (k141_89_329 and k141_89_330)
Subsystem: Energy Metabolism

1. FMN dependent monooxygenase  taurine
   Flavin mononucleotide reduced C17H21N4O9P + O2 + Taurine => Aminoacetaldehyde C2H5NO + FMN C17H19N4O9P + H2O + H+ + Sulfite  (cytosol)
Subsystem: Phosphate and sulfur

1. FNRR3
   Oxidized ferredoxin + Hydrogen => Reduced ferredoxin + 2 H+  (cytosol)
   Genes: k141_64_198
2. Succinyl-coA reductase (NADPH), EC 1.2.1.76
   H+ + Nicotinamide adenine dinucleotide phosphate - reduced + Succinyl-CoA <=> Coenzyme A + Nicotinamide adenine dinucleotide phosphate + Succinic semialdehyde  (cytosol)
Subsystem: Oxidoreduction of electron transfer metabolites

1. Farnesyltranstransferase, EC 2.5.1.29
   Farnesyl diphosphate + Isopentenyl diphosphate => Geranylgeranyl diphosphate + Diphosphate  (cytosol)
   Genes: k141_20_71 or k141_33_97 or k141_37_49
Subsystem: Cholesterol metabolism

1. GDOCBIK
   Adenosyl cobinamide + GTP <=> Adenosyl cobinamide phosphate + GDP + H+  (cytosol)
   Genes: k141_63_66
Subsystem: Vitamin B12 and protoheme metabolism

1. Glucan hydrolysis by beta-1,4- and beta-1,3 glucosidase
   Beta-1,3/1,4-glucan (Barley, n=4, Glc beta1->3,4 Glc) + 3 H2O => 4 D-Glucose  (cytosol)
   Genes: k141_15_55 or k141_56_192
2. Glucan hydrolysis by beta-1,4- and beta-1,3 glucosidase
   Beta-1,3/1,4-glucan (Barley, n=6, Glc beta1->3,4 Glc) + 5 H2O => 6 D-Glucose  (cytosol)
   Genes: k141_15_55 or k141_56_192
Subsystem: Glucan Metabolism

1. 4-aminobutyrate/glutamate antiport
   4-Aminobutanoate [cytosol] + L-Glutamate [extracellular space] <=> 4-Aminobutanoate [extracellular space] + L-Glutamate [cytosol]
Subsystem: Putative Transporters

1. Gylcine dehydrogenase (deamidating)
   Glyoxylate + H+ + Nicotinamide adenine dinucleotide - reduced + Ammonium => Glycine + H2O + Nicotinamide adenine dinucleotide  (cytosol)
   Genes: k141_58_29
Subsystem: Photorespiration/Glyoxylate Degredation

1. Hydrolysis of glycylycine for uptake
   Glycylglycine + H2O => 2 Glycine  (cytosol)
Subsystem: Alternate Carbon and Nitrogen source, Dipeptide Metabolism

1. Glyoxalase I; Ni-dependent, EC 4.4.1.5
   (R)-S-Lactoylglutathione <=> Reduced glutathione + Methylglyoxal  (cytosol)
   Genes: k141_28_45
Subsystem: Calvin cycle/Pentose phosphate pathway

1. Glutathione peridoxase, EC 1.11.1.9
   2 Reduced glutathione + Hydrogen peroxide => Oxidized glutathione + 2 H2O  (cytosol)
   Genes: k141_37_88
Subsystem: Glutathione metabolism

1. Hydroxylamine reductase, EC 1.7.1.10, 1.7.99.1
   2 H+ + Hydroxylamine + Nicotinamide adenine dinucleotide - reduced <=> H2O + Nicotinamide adenine dinucleotide + Ammonium  (cytosol)
   Genes: k141_28_18
2. NTRARz
   Nitrate + Reduced thioredoxin => H2O + Nitrite + Oxidized thioredoxin  (cytosol)
   Genes: k141_37_88
Subsystem: Nitrite metabolism

1. Trans-hexaprenyltranstransferase, EC 2.5.1.-
   All trans Hexaprenyl diphosphate + Isopentenyl diphosphate => All-trans-Heptaprenyl diphosphate + Diphosphate  (cytosol)
   Genes: k141_37_49
Subsystem: Teichoic acid biosynthesis

1. 3-Mercaptopyruvate:Cyanide Sulfurtransferase
   Mercaptopyruvate + Sulfite => Pyruvate + Thiosulfate  (cytosol)
Subsystem: Sulfite metabolism

1. Isocitrate dehydrogenase (NAD), EC 1.1.1.286, 1.1.1.41
   Isocitrate + Nicotinamide adenine dinucleotide <=> 2-Oxoglutarate + CO2 + Nicotinamide adenine dinucleotide - reduced  (cytosol)
   Genes: k141_33_106
Subsystem: Citrate cycle (TCA cycle)

1. B-ketoacyl synthetase (palmitate, n-C16:0), EC 2.3.1.41, 2.3.1.85
   Acetyl-CoA + 20 H+ + 7 Malonyl CoA + 14 Nicotinamide adenine dinucleotide phosphate - reduced => 7 CO2 + 8 Coenzyme A + 6 H2O + Hexadecanoate (n-C16:0) + 14 Nicotinamide adenine dinucleotide phosphate  (cytosol)
   Genes: (k141_11_3 and k141_37_142) or (k141_17_33 and k141_37_142 and k141_57_54) or (k141_11_3 and k141_17_33 and k141_37_142 and k141_56_152 and k141_57_54)
Subsystem: Fatty acid elongation

1. Potassium transport out via proton antiport
   H+ [extracellular space] + Potassium [cytosol] => H+ [cytosol] + Potassium [extracellular space]
   Genes: k141_56_53
2. Cation Diffusion Facilitator (Cdf) Tcdb:2.A.4.2.3
   Zinc [extracellular space] => Zinc [cytosol]
   Genes: k141_15_141 or k141_87_58 or k141_89_217
Subsystem: Channel-type facilitator

1. LDH D1
   D-Lactate + Menaquinone 6 => Menaquinol 6 + Pyruvate  (cytosol)
   Genes: k141_15_48
2. NDH 1
   3 H+ [cytosol] + Menaquinone 6 [cytosol] + Nicotinamide adenine dinucleotide phosphate - reduced [cytosol] => 2 H+ [extracellular space] + Menaquinol 6 [cytosol] + Nicotinamide adenine dinucleotide phosphate [cytosol]
   Genes: k141_56_51 and k141_56_53 and k141_56_57 and k141_56_59 and k141_56_60
Subsystem: Respiratory chain

1. Laminaribiase
   H2O + Laminaribiose => 2 D-Glucose  (cytosol)
   Genes: k141_15_55 or k141_56_192
Subsystem: Laminarine Metabolism

1. MCBTS3
   ATP + (R)-3-Hydroxybutanoate + 2 L-Lysine + 2 Nicotinamide adenine dinucleotide phosphate + 3.5 O2 + Octanoyl-CoA (n-C8:0CoA) + Salicylate + L-Serine => ADP + Carboxymycobactin T (R=8 carbon, final carbon is carboxyl group) + CO2 + Coenzyme A + 5 H2O + 2 H+ + 2 Nicotinamide adenine dinucleotide phosphate - reduced + Phosphate  (cytosol)
   Genes: k141_57_54 and k141_93_44
Subsystem: Membrane Metabolism

1. Mehler reaction, EC 1.6.3.2
   H+ + Nicotinamide adenine dinucleotide phosphate - reduced + 0.5 O2 => H2O + Nicotinamide adenine dinucleotide phosphate  (cytosol)
   Genes: k141_56_90
Subsystem: Photosynthesis

1. 2-C-methyl-D-erythritol 4-phosphate cytidylyltransferase
   2-C-methyl-D-erythritol 4-phosphate + CTP + H+ => 4-(cytidine 5'-diphospho)-2-C-methyl-D-erythritol + Diphosphate  (cytosol)
   Genes: k141_38_8
Subsystem: Cofactor and Prosthetic Group Biosynthesis, Terpenoid backbone biosynthesis

1. Myo-inositol 1-phosphatase
   H2O + 1D-myo-Inositol 1-phosphate => Myo-Inositol + Phosphate  (cytosol)
   Genes: k141_93_82
2. UDP-N-acetylglucosamine 1-carboxyvinyltransferase
   Phosphoenolpyruvate + UDP-N-acetyl-D-glucosamine => Phosphate + UDP-N-acetyl-3-O-(1-carboxyvinyl)-D-glucosamine  (cytosol)
   Genes: k141_33_33
Subsystem: Cell Wall/Membrane/Envelope Metabolism

1. 5, 10 methylenetetrahydrofolate reductase NADPH, EC 1.5.1.20
   2 H+ + 5,10-Methylenetetrahydrofolate + Nicotinamide adenine dinucleotide phosphate - reduced => 5-Methyltetrahydrofolate + Nicotinamide adenine dinucleotide phosphate  (cytosol)
   Genes: k141_23_85
Subsystem: Cofactor biosynthesis: Folate biosynthesis

1. Ammomnium proton dissociation
   H+ + Ammonia <=> Ammonium  (cytosol)
   Genes: none (spontaneous)
Subsystem: Other

1. Nucleoside-triphosphatase (ATP), EC 3.6.1.15, 3.6.1.3, 3.6.1.5, 3.6.1.8, 3.6.3.1, 3.6.3.10, 3.6.3.11, 3.6.3.12, 3.6.3.14, 3.6.3.15, 3.6.3.16, 3.6.3.17, 3.6.3.18, 3.6.3.19, 3.6.3.2, 3.6.3.20, 3.6.3.21, 3.6.3.22, 3.6.3.23, 3.6.3.24, 3.6.3.25, 3.6.3.26, 3.6.3.27, 3.6.3.28, 3.6.3.29, 3.6.3.3, 3.6.3.30, 3.6.3.31, 3.6.3.32, 3.6.3.33, 3.6.3.34, 3.6.3.35, 3.6.3.36, 3.6.3.37, 3.6.3.38, 3.6.3.39, 3.6.3.4, 3.6.3.40, 3.6.3.41, 3.6.3.42, 3.6.3.43, 3.6.3.44, 3.6.3.46, 3.6.3.47, 3.6.3.48, 3.6.3.49, 3.6.3.5, 3.6.3.50, 3.6.3.51, 3.6.3.52, 3.6.3.53, 3.6.3.54, 3.6.3.6, 3.6.3.7, 3.6.3.8, 3.6.3.9, 3.6.4.1, 3.6.4.10, 3.6.4.11, 3.6.4.12, 3.6.4.13, 3.6.4.2, 3.6.4.3, 3.6.4.4, 3.6.4.5, 3.6.4.6, 3.6.4.7, 3.6.4.8, 3.6.4.9
   ATP + H2O => ADP + H+ + Phosphate  (cytosol)
   Genes: k141_23_44 or k141_40_76
2. ATP maintenance requirement, EC 3.6.1.15, 3.6.1.3, 3.6.1.5
   ATP + H2O => ADP + H+ + Phosphate  (cytosol)
Subsystem: Biomass and maintenance functions

1. R05611
   All-trans-Heptaprenyl diphosphate + Isopentenyl diphosphate => All-trans-Octaprenyl diphosphate + Diphosphate  (cytosol)
   Genes: k141_37_49
Subsystem: Ubiquinone and other terpenoid-quinone biosynthesis

1. PC2DHG
   Dihydrosirohydrochlorin + Nicotinamide adenine dinucleotide phosphate => H+ + Nicotinamide adenine dinucleotide phosphate - reduced + Sirohydrochlorin  (cytosol)
   Genes: k141_85_21
Subsystem: Porphyrin and chlorophyll metabolism

1. Pyruvate dehydrogenase (lipoamide), EC 1.2.4.1
   H+ + Lipoamide + Pyruvate => S-Acetyldihydrolipoamide + CO2  (cytosol)
2. Pyruvate dehydrogenase (dihydrolipoamide) reversible, EC 2.3.1.12, 2.3.1.168
   S-Acetyldihydrolipoamide + Coenzyme A <=> Acetyl-CoA + Dihydrolipoamide  (cytosol)
Subsystem: Gluconeogenesis

1. Pyridoxamine-pyruvic transaminase
   Pyridoxamine + Pyruvate <=> L-Alanine + Pyridoxal  (cytosol)
2. Pyridoxine oxidase, EC 1.1.3.12, 1.4.3.5
   O2 + Pyridoxine => Hydrogen peroxide + Pyridoxal  (cytosol)
   Genes: k141_30_85
Subsystem: Vitamin B6 metabolism

1. Phenethylamine oxidase, EC 1.4.3.21, 1.4.3.22, 1.4.3.4, 1.4.3.6
   H2O + O2 + Phenethylamine => Hydrogen peroxide + Ammonium + Phenylacetaldehyde  (cytosol)
Subsystem: Phenylalanine metabolism

1. Phenethylamine pqq  oxidoreductase  deaminating
   H2O + Phenethylamine + Pyrroloquinoline-quinone => Ammonium + Phenylacetaldehyde + Reduced pyrroloquinoline-quinone  (periplasm)
Subsystem: Aromatic Compounds Degradation, Phenylacetyl CoA Catabolom

1. Polyphosphate utilization  GDP dependent
   47 GDP + Polyphosphate 50 => 47 GTP + Inorganic triphosphate  (cytosol)
   Genes: k141_33_65
2. Polyphosphate kinase  PolyP synthesis
   47 ATP + Inorganic triphosphate <=> 47 ADP + Polyphosphate 50  (cytosol)
   Genes: k141_33_65
Subsystem: Inorganic polyphosphates metabolism

1. 4'-Phosphopantothenate:L-cysteine ligase, EC 6.3.2.5
   D-4'-Phosphopantothenate + ATP + L-Cysteine => N-((R)-4-Phosphopantothenoyl)-L-cysteine + AMP + H+ + Diphosphate  (cytosol)
   Genes: k141_63_23
Subsystem: CoA Biosynthesis

1. Pseudouridylate synthase
   Alpha-D-Ribose 5-phosphate + Uracil => H2O + Pseudouridine 5 phosphate  (cytosol)
   Genes: k141_20_84
Subsystem: Translation

1. Pyridoxal oxidase, EC 1.4.3.5
   2 Hydrogen peroxide + Pyridoxamine => 2 H2O + Ammonium + 0.5 O2 + Pyridoxal  (cytosol)
   Genes: k141_30_85
Subsystem: Pyridoxine Metabolism

1. Raffinose hydrolyzing enzyme, EC 3.2.1.26
   H2O + Raffinose => D-Fructose + Melibiose  (cytosol)
   Genes: k141_89_319
Subsystem: Raffinose Metabolism

1. Superoxide dismutase, EC 1.15.1.1
   2 H+ + 2 Superoxide anion => Hydrogen peroxide + O2  (cytosol)
   Genes: k141_64_51
Subsystem: ROS Detoxification

1. Sucrose phosphate synthase, EC 2.4.1.14
   D-Fructose 6-phosphate + UDPglucose => H+ + Sucrose 6-phosphate + UDP  (cytosol)
   Genes: k141_78_156
Subsystem: Glycogen and sucrose metabolism

1. Succinate:fumarate antiporter
   Fumarate [extracellular space] + Succinate [cytosol] <=> Fumarate [cytosol] + Succinate [extracellular space]
   Genes: k141_17_35
Subsystem: FUM transport

1. THZSN
   L-Cysteine + 1-deoxy-D-xylulose + L-Tyrosine => 4-Hydroxy-benzyl alcohol + 4-Methyl-5-(2-hydroxyethyl)-thiazole + CO2 + H2O + 2 H+ + Ammonium + Pyruvate  (cytosol)
   Genes: k141_57_61
Subsystem: Thiamin Biosynthesis

1. Tryptophan transaminase, EC 2.6.1.27
   2-Oxoglutarate + L-Tryptophan <=> L-Glutamate + Indolepyruvate  (cytosol)
   Genes: k141_56_127 or k141_5_12
Subsystem: Tryptophan metabolism

1. UDP-N-acetyl-D-glucosamine 2-epimerase (Hydrolysis), EC 3.2.1.183, 5.1.3.14, 5.1.3.7
   H2O + UDP-N-acetyl-D-glucosamine <=> N-Acetyl-D-mannosamine + H+ + UDP  (cytosol)
   Genes: k141_30_11 or k141_58_8 or k141_80_50
2. UDP-N-acetylglucosamine 4-epimerase, EC 5.1.3.2, 5.1.3.7
   UDP-N-acetyl-D-glucosamine <=> UDP-N-acetyl-D-galactosamine  (cytosol)
   Genes: k141_30_1 or k141_57_110 or k141_80_50
Subsystem: Aminosugar metabolism